Exchange and demand reactions in Holdemanella biformis DSM 3989
Subsystem of Eubacterium biforme DSM 3989 (cgj-tang/MAMBO_MCMC_run), a genome-scale metabolic model of Holdemanella biformis DSM 3989. It holds 98 reactions.

Boundary reactions, extracellular, both ways: meso-2,6-Diaminoheptanedioate; acetate; N-acetyl-D-glucosamine; L-alanine; L-arabinose; L-argininium(1+); L-asparagine; L-aspartate(1-); calcium(2+); cellobiose; L-cysteinylglycine; Chloride; Co2+; cytosine; Cu2+; L-cysteine; Fe2+; Fe3+; Formate; D-Galactose; D-glucose; L-glutamine; L-glutamate(1-); Glycine; Glycerol; proton; Hydrogen; Water; L-histidine; Hypoxanthine; L-isoleucine; potassium; Lactose; L-leucine; L-lysinium(1+); Maltose; D-Mannose; L-methionine; L-Methionine Sulfoxide; magnesium; Mn2+; D-Mannitol; Sodium; Nicotinate; L-phenylalanine; hydrogenphosphate; (R)-Pantothenate; L-proline; Putrescine; Pyridoxal; Riboflavin; L-serine; sulfate; Spermidine; Thiamin; L-threonine; L-tryptophan; L-tyrosine; uracil; L-valine; Zinc.
Boundary reactions, extracellular, leaves the system: acetaldehyde; L-alanyl-L-aspartate; L-alanyl-L-glutamine; L-alanyl-L-glutamate; L-alanylglycine; L-alanyl-L-histidine; L-alanyl-L-leucine; L-alanyl-L-threonine; Allantoin; Arbutin; Arsenobetaine; butyrate; Cadmium; carbon dioxide; ethanol; Glycyl-L-asparagine; Glycyl-L-aspartate; glycine betaine; Gly-Cys; Glycyl-L-glutamine; Glycyl-L-glutamate; Glycylleucine; Glycyl-L-methionine; Glycylphenylalanine; Glycylproline; Glycyl-L-tyrosine; Hg2+; (S)-lactate; D-Methionine; L-methionyl-L-alanine; L-methionine-R-sulfoxide; Ammonium; O2; pyruvate; Salicin; Urea.
Boundary reactions, cytosol, leaves the system: Produced biomass.